A KEGG organism pathway
Organism: Ferrovum myxofaciens (Prokaryotes > Bacteria > Betaproteobacteria > Ferrovum) (part 2 of 2)
Derived from the reference map by orthology, which does not show that the pathway is active here.

Reaction sequence 21 (genes listed for only part of it)
Step 3: trans,trans-Farnesyl diphosphate + Isopentenyl diphosphate <=> Geranylgeranyl diphosphate. Reaction R02061. No gene is listed for this step.

Further reactions
3-Oxo-OPC8-CoA <=> OPC6-CoA. OPC6-CoA + Acetyl-CoA <=> CoA + 3-Oxo-OPC8-CoA (R07891, EC 2.3.1.16). Catalysed by acetyl-CoA acyltransferase: HO273_01825.
3-Oxo-OPC6-CoA <=> OPC4-CoA. OPC4-CoA + Acetyl-CoA <=> CoA + 3-Oxo-OPC6-CoA (R07895, EC 2.3.1.16). Catalysed by acetyl-CoA acyltransferase: HO273_01825.
3-Oxo-OPC4-CoA <=> (+)-7-Isojasmonic acid CoA. (+)-7-Isojasmonic acid CoA + Acetyl-CoA <=> CoA + 3-Oxo-OPC4-CoA (R07899, EC 2.3.1.16). Catalysed by acetyl-CoA acyltransferase: HO273_01825.
Acetyl-CoA <=> Acetoacetyl-CoA. 2 Acetyl-CoA <=> CoA + Acetoacetyl-CoA (R00238, EC 2.3.1.16). Catalysed by acetyl-CoA acyltransferase: HO273_01825.
Demethylmenaquinol <=> Menaquinol. Demethylmenaquinol + S-Adenosyl-L-methionine <=> Menaquinol + S-Adenosyl-L-homocysteine (R09736, EC 2.1.1.163). Catalysed by demethylmenaquinone methyltransferase / 2-methoxy-6-polyprenyl-1,4-benzoquinol methylase: ubiE.
3,4-Dihydroxy-L-phenylalanine <=> 4,5-seco-Dopa. 3,4-Dihydroxy-L-phenylalanine + Oxygen <=> 4,5-seco-Dopa (R08836, EC 1.13.11.-). Catalysed by 4,5-DOPA dioxygenase extradiol: ygiD (HO273_03040).
D-Fructose 6-phosphate <=> D-Mannose 6-phosphate. D-Mannose 6-phosphate <=> D-Fructose 6-phosphate (R00772, EC 5.3.1.8). Catalysed by mannose-1-phosphate guanylyltransferase / mannose-6-phosphate isomerase: HO273_10225.
D-Mannose 6-phosphate <=> D-Mannose 1-phosphate (R01818, EC 5.4.2.8). Catalysed by phosphomannomutase / phosphoglucomutase: HO273_04680.
D-Mannose 1-phosphate <=> GDP-mannose. GTP + D-Mannose 1-phosphate <=> Diphosphate + GDP-mannose (R00885, EC 2.7.7.13). Catalysed by mannose-1-phosphate guanylyltransferase / mannose-6-phosphate isomerase: HO273_10225.
Anthraniloyl-CoA <=> 2-Methylquinolin-4-ol. Anthraniloyl-CoA + 2 Malonyl-CoA <=> 2-Methylquinolin-4-ol + 3 CO2 + 3 CoA (R12049, EC 2.3.1.-). Catalysed by acyl carrier protein: acpP (HO273_01910), HO273_05495, HO273_10640.
Indoleglycerol phosphate <=> Indole. Indoleglycerol phosphate <=> Indole + D-Glyceraldehyde 3-phosphate (R02340, EC 4.2.1.20). Catalysed by tryptophan synthase alpha chain: trpA; tryptophan synthase beta chain: trpB.
L-Methionine <=> S-Adenosyl-L-methionine. Orthophosphate + Diphosphate + S-Adenosyl-L-methionine <=> ATP + L-Methionine + H2O (R00177, EC 2.5.1.6). Catalysed by S-adenosylmethionine synthetase: HO273_09280.
L-Tryptophan <=> Tryptamine. L-Tryptophan <=> Tryptamine + CO2 (R00685, EC 4.1.1.105, 4.1.1.28). Catalysed by aromatic-L-amino-acid/L-tryptophan decarboxylase: HO273_07180.
L-Serine <=> O-Acetyl-L-serine. L-Serine + Acetyl-CoA <=> O-Acetyl-L-serine + CoA (R00586, EC 2.3.1.30). Catalysed by serine O-acetyltransferase: cysE (HO273_10335).
L-Arogenate <=> L-Phenylalanine. L-Arogenate <=> L-Phenylalanine + H2O + CO2 (R00691, EC 4.2.1.51). Catalysed by chorismate mutase / prephenate dehydratase: pheA.
L-Glutamate + L-Cysteine => gamma-L-Glutamyl-L-cysteine. ATP + L-Glutamate + L-Cysteine <=> ADP + Orthophosphate + gamma-L-Glutamyl-L-cysteine (R00894, EC 6.3.2.2). Catalysed by glutamate---cysteine ligase: gshA (HO273_08170).
trans,trans-Farnesyl diphosphate <=> di-trans,poly-cis-Undecaprenyl diphosphate. trans,trans-Farnesyl diphosphate + 8 Isopentenyl diphosphate <=> di-trans,poly-cis-Undecaprenyl diphosphate + 8 Diphosphate (R06447, EC 2.5.1.31). Catalysed by undecaprenyl diphosphate synthase: uppS (HO273_06860).
trans,trans-Farnesyl diphosphate <=> all-trans-Octaprenyl diphosphate. trans,trans-Farnesyl diphosphate + 5 Isopentenyl diphosphate <=> all-trans-Octaprenyl diphosphate + 5 Diphosphate (R09248, EC 2.5.1.90). Catalysed by octaprenyl-diphosphate synthase: HO273_06170.
Acyl-carrier protein + Malonyl-CoA <=> Malonyl-[acyl-carrier protein]. Malonyl-CoA + Acyl-carrier protein <=> CoA + Malonyl-[acyl-carrier protein] (R01626, EC 2.3.1.39). Catalysed by [acyl-carrier-protein] S-malonyltransferase: fabD (HO273_01920).
Acetyl-CoA <=> Malonyl-CoA. ATP + Acetyl-CoA + HCO3- <=> ADP + Orthophosphate + Malonyl-CoA (R00742, EC 6.4.1.2). Catalysed by acetyl-CoA carboxylase, biotin carboxylase subunit: accC (HO273_08230); acetyl-CoA carboxylase carboxyl transferase subunit alpha: HO273_04590; acetyl-CoA carboxylase carboxyl transferase subunit beta: HO273_12440; acetyl-CoA carboxylase biotin carboxyl carrier protein: HO273_08225.
Acetate <=> Acetyl-CoA. ATP + Acetate + CoA <=> AMP + Diphosphate + Acetyl-CoA (R00235, EC 6.2.1.1). Catalysed by acetyl-CoA synthetase: acs (HO273_10315).
Propanoyl-CoA + Acetyl-CoA <=> 2-Methylacetoacetyl-CoA. Propanoyl-CoA + Acetyl-CoA <=> CoA + 2-Methylacetoacetyl-CoA (R00927, EC 2.3.1.16). Catalysed by acetyl-CoA acyltransferase: HO273_01825.
cis-beta-D-Glucosyl-2-hydroxycinnamate <=> cis-2-Hydroxycinnamate. cis-beta-D-Glucosyl-2-hydroxycinnamate + H2O <=> cis-2-Hydroxycinnamate + D-Glucose (R04998, EC 3.2.1.21). Catalysed by beta-glucosidase: HO273_09590.
Acetaldehyde <=> Acetate. Acetaldehyde + NADP+ + H2O <=> Acetate + NADPH + H+ (R00711, EC 1.2.1.-). Catalysed by aldehyde dehydrogenase: HO273_03120.
Malonyl-CoA <=> Dodecanoyl-[acyl-carrier protein]. Malonyl-CoA + Acetyl-CoA <=> Dodecanoyl-[acyl-carrier protein] (R11671). Catalysed by 3-oxoacyl-[acyl-carrier protein] reductase: fabG (HO273_01915); enoyl-[acyl-carrier protein] reductase I: HO273_03570; [acyl-carrier-protein] S-malonyltransferase: fabD.
Pyruvate <=> Phosphoenolpyruvate. ATP + Pyruvate + H2O <=> AMP + Phosphoenolpyruvate + Orthophosphate (R00199, EC 2.7.9.2). Catalysed by pyruvate, water dikinase: HO273_00170.
Pyruvate <=> Phosphoenolpyruvate. ATP + Pyruvate <=> ADP + Phosphoenolpyruvate (R00200, EC 2.7.1.40). Catalysed by pyruvate kinase: pyk (HO273_07520).
Pyruvate <=> Acetyl-CoA. Pyruvate + CoA + NAD+ <=> Acetyl-CoA + CO2 + NADH + H+ (R00209, EC 1.2.1.104). Catalysed by pyruvate dehydrogenase E1 component: aceE (HO273_04250); dihydrolipoyl dehydrogenase: lpdA, HO273_12020; pyruvate dehydrogenase E2 component (dihydrolipoyllysine-residue acetyltransferase): HO273_11405.
Pyruvate <=> Acetyl-CoA. 2 Reduced ferredoxin + Acetyl-CoA + CO2 + 2 H+ <=> 2 Oxidized ferredoxin + Pyruvate + CoA (R01196, EC 1.2.7.1). Catalysed by pyruvate ferredoxin oxidoreductase alpha subunit: HO273_03075; pyruvate ferredoxin oxidoreductase beta subunit: HO273_03070; pyruvate ferredoxin oxidoreductase gamma subunit: HO273_03080.
3,4-Dihydroxy-L-phenylalanine <=> Dopamine. 3,4-Dihydroxy-L-phenylalanine <=> Dopamine + CO2 (R02080, EC 4.1.1.28). Catalysed by aromatic-L-amino-acid/L-tryptophan decarboxylase: HO273_07180.
L-Tyrosine <=> 3-(4-Hydroxyphenyl)pyruvate. L-Tyrosine + 2-Oxoglutarate <=> 3-(4-Hydroxyphenyl)pyruvate + L-Glutamate (R00734, EC 2.6.1.57, 2.6.1.9). Catalysed by histidinol-phosphate aminotransferase: HO273_02645, HO273_07775; aromatic-amino-acid transaminase: HO273_01720.
L-Tyrosine <=> Tyramine. L-Tyrosine <=> Tyramine + CO2 (R00736, EC 4.1.1.28). Catalysed by aromatic-L-amino-acid/L-tryptophan decarboxylase: HO273_07180.
Dimethylallyl diphosphate <=> tRNA containing 6-isopentenyladenosine. Dimethylallyl diphosphate + tRNA adenine <=> Diphosphate + tRNA containing 6-isopentenyladenosine (R01122, EC 2.5.1.75). Catalysed by tRNA dimethylallyltransferase: miaA (HO273_01065).
Dimethylallyl diphosphate <=> 1-Hydroxy-2-methyl-2-butenyl 4-diphosphate. Dimethylallyl diphosphate + 2 Oxidized ferredoxin + H2O <=> 1-Hydroxy-2-methyl-2-butenyl 4-diphosphate + 2 Reduced ferredoxin + 2 H+ (R08210, EC 1.17.7.4). Catalysed by 4-hydroxy-3-methylbut-2-en-1-yl diphosphate reductase: ispH.
Menaquinone <=> Menaquinol. Menaquinone + H+ + NADH <=> Menaquinol + NAD+ (R02964, EC 1.6.5.2). Catalysed by NAD(P)H dehydrogenase (quinone): wrbA (HO273_01420).
Phylloquinol <=> Phylloquinone. Phylloquinone + NADH + H+ <=> Phylloquinol + NAD+ (R03816, EC 1.6.5.2). Catalysed by NAD(P)H dehydrogenase (quinone): wrbA.
2-Oxoglutarate <=> Succinyl-CoA. 2-Oxoglutarate + CoA + NAD+ <=> Succinyl-CoA + CO2 + NADH + H+ (R08549, EC 1.2.1.105). Catalysed by 2-oxoglutarate dehydrogenase E1 component: HO273_02535; dihydrolipoyl dehydrogenase: lpdA, HO273_12020; 2-oxoglutarate dehydrogenase E2 component (dihydrolipoamide succinyltransferase): odhB (HO273_02530).
L-Glutamate <=> 2-Oxoglutarate. 2 L-Glutamate + NADP+ <=> L-Glutamine + 2-Oxoglutarate + NADPH + H+ (R00114, EC 1.4.1.13). Catalysed by glutamate synthase (NADPH) large chain: gltB (HO273_08530); glutamate synthase (NADPH) small chain: HO273_08535.
L-Glutamate <=> L-Glutamyl 5-phosphate. ATP + L-Glutamate <=> ADP + L-Glutamyl 5-phosphate (R00239, EC 2.7.2.11). Catalysed by glutamate 5-kinase: HO273_10130.
L-Glutamate <=> N-Acetyl-L-glutamate. Acetyl-CoA + L-Glutamate <=> CoA + N-Acetyl-L-glutamate (R00259, EC 2.3.1.1). Catalysed by glutamate N-acetyltransferase / amino-acid N-acetyltransferase: argJ (HO273_07010); amino-acid N-acetyltransferase: argA (HO273_07495).
N-Acetyl-L-glutamate <=> N-Acetyl-L-glutamate 5-phosphate. ATP + N-Acetyl-L-glutamate <=> ADP + N-Acetyl-L-glutamate 5-phosphate (R02649, EC 2.7.2.8). Catalysed by acetylglutamate kinase: argB (HO273_09230).
Uroporphyrinogen I <=> Coproporphyrinogen I. Uroporphyrinogen I <=> Coproporphyrinogen I + 4 CO2 (R04972, EC 4.1.1.37). Catalysed by uroporphyrinogen decarboxylase: HO273_08540.
Heme <=> Heme O. Heme + H2O + trans,trans-Farnesyl diphosphate <=> Heme O + Diphosphate (R07411, EC 2.5.1.141). Catalysed by heme o synthase: cyoE (HO273_12645).
3-Phospho-D-glycerate <=> 3-Phospho-D-glyceroyl phosphate. ATP + 3-Phospho-D-glycerate <=> ADP + 3-Phospho-D-glyceroyl phosphate (R01512, EC 2.7.2.3). Catalysed by phosphoglycerate kinase: HO273_07515.
L-Serine <=> Pyruvate. L-Serine <=> Pyruvate + Ammonia (R00220, EC 4.3.1.19). Catalysed by threonine dehydratase: ilvA (HO273_07475).
O-Phospho-L-serine <=> 3-Phosphonooxypyruvate. O-Phospho-L-serine + 2-Oxoglutarate <=> 3-Phosphonooxypyruvate + L-Glutamate (R04173, EC 2.6.1.52). Catalysed by phosphoserine aminotransferase: serC (HO273_02655).
L-Homocysteine <=> L-Methionine. 5-Methyltetrahydrofolate + L-Homocysteine <=> Tetrahydrofolate + L-Methionine (R00946, EC 2.1.1.13). Catalysed by 5-methyltetrahydrofolate--homocysteine methyltransferase: metH (HO273_08100).
2-(2'-Methylthio)ethylmalic acid <=> 3-(2'-Methylthio)ethylmalic acid (R08620, EC 4.2.1.170). Catalysed by 3-isopropylmalate/(R)-2-methylmalate dehydratase large subunit: leuC.
2-Oxo-5-methylthiopentanoic acid <=> Homomethionine. 2-Oxo-5-methylthiopentanoic acid + L-Amino acid <=> Homomethionine + 2-Oxo acid (R08622, EC 2.6.1.-). Catalysed by branched-chain amino acid aminotransferase: HO273_04620.
D-Glycerate <=> 2-Phospho-D-glycerate. D-Glycerate + ATP <=> 2-Phospho-D-glycerate + ADP (R08572, EC 2.7.1.165). Catalysed by glycerate 2-kinase: HO273_03865.
2-Phospho-D-glycerate <=> Phosphoenolpyruvate. 2-Phospho-D-glycerate <=> Phosphoenolpyruvate + H2O (R00658, EC 4.2.1.11). Catalysed by enolase 1/2/3: eno (HO273_06325).
2-Phospho-D-glycerate <=> 3-Phospho-D-glycerate (R01518, EC 5.4.2.11). Catalysed by 2,3-bisphosphoglycerate-dependent phosphoglycerate mutase: gpmA (HO273_12375).
Ammonia <=> L-Glutamine. L-Glutamine + H2O <=> L-Glutamate + Ammonia (R00256, EC 6.3.5.5). Catalysed by carbamoyl-phosphate synthase large subunit: carB; carbamoyl-phosphate synthase small subunit: carA.
L-Proline <=> (S)-1-Pyrroline-5-carboxylate. L-Proline + NAD+ <=> (S)-1-Pyrroline-5-carboxylate + NADH + H+ (R01248, EC 1.5.1.2). Catalysed by pyrroline-5-carboxylate reductase: HO273_05320.
L-Proline <=> (S)-1-Pyrroline-5-carboxylate. L-Proline + NADP+ <=> (S)-1-Pyrroline-5-carboxylate + NADPH + H+ (R01251, EC 1.5.1.2). Catalysed by pyrroline-5-carboxylate reductase: HO273_05320.
CDP-diacylglycerol <=> Phosphatidylserine. CDP-diacylglycerol + L-Serine <=> CMP + Phosphatidylserine (R01800, EC 2.7.8.8). Catalysed by CDP-diacylglycerol---serine O-phosphatidyltransferase: pssA (HO273_03700).
Phosphatidylserine <=> Phosphatidylethanolamine. Phosphatidylserine <=> Phosphatidylethanolamine + CO2 (R02055, EC 4.1.1.65). Catalysed by phosphatidylserine decarboxylase: HO273_03705.
Phosphatidate <=> CDP-diacylglycerol. CTP + Phosphatidate <=> Diphosphate + CDP-diacylglycerol (R01799, EC 2.7.7.41). Catalysed by phosphatidate cytidylyltransferase: HO273_06855.
Phosphatidate <=> 1-Acyl-sn-glycerol 3-phosphate. Phosphatidate + CoA <=> 1-Acyl-sn-glycerol 3-phosphate + Acyl-CoA (R02241, EC 2.3.1.51). Catalysed by 1-acyl-sn-glycerol-3-phosphate acyltransferase: HO273_05960, HO273_08255.
Phosphatidylcholine <=> 1,2-Diacyl-sn-glycerol. Phosphatidylcholine + H2O <=> 1,2-Diacyl-sn-glycerol + Choline phosphate (R01312, EC 3.1.4.3). Catalysed by phospholipase C: HO273_08280.
1,2-Diacyl-sn-glycerol <=> Phosphatidate. ATP + 1,2-Diacyl-sn-glycerol <=> ADP + Phosphatidate (R02240, EC 2.7.1.107). Catalysed by diacylglycerol kinase (ATP): HO273_03595, HO273_12265.
Phosphatidylethanolamine <=> 1,2-Diacyl-sn-glycerol. Phosphatidylethanolamine + H2O <=> 1,2-Diacyl-sn-glycerol + Ethanolamine phosphate (R02052, EC 3.1.4.3). Catalysed by phospholipase C: HO273_08280.
ADP <=> ATP. ATP + NDP <=> ADP + Nucleoside triphosphate (R00331, EC 2.7.4.6). Catalysed by nucleoside-diphosphate kinase: ndk (HO273_04580).
L-Glutamate 5-semialdehyde <=> L-Glutamyl 5-phosphate. L-Glutamate 5-semialdehyde + Orthophosphate + NADP+ <=> L-Glutamyl 5-phosphate + NADPH + H+ (R03313, EC 1.2.1.41). Catalysed by glutamate-5-semialdehyde dehydrogenase: HO273_05290.
N-Acetyl-L-glutamate 5-semialdehyde <=> N-Acetyl-L-glutamate 5-phosphate. N-Acetyl-L-glutamate 5-semialdehyde + Orthophosphate + NADP+ <=> N-Acetyl-L-glutamate 5-phosphate + NADPH + H+ (R03443, EC 1.2.1.38). Catalysed by N-acetyl-gamma-glutamyl-phosphate reductase: HO273_09170.
S-Adenosylmethioninamine + Putrescine <=> Spermidine. S-Adenosylmethioninamine + Putrescine <=> 5'-Methylthioadenosine + Spermidine (R01920, EC 2.5.1.16). Catalysed by spermidine synthase: HO273_06630, HO273_13460.
sn-Glycerol 3-phosphate <=> Glycerone phosphate. sn-Glycerol 3-phosphate + NAD+ <=> Glycerone phosphate + NADH + H+ (R00842, EC 1.1.1.94). Catalysed by glycerol-3-phosphate dehydrogenase (NAD(P)+): HO273_12350.
sn-Glycerol 3-phosphate <=> Glycerone phosphate. sn-Glycerol 3-phosphate + NADP+ <=> Glycerone phosphate + NADPH + H+ (R00844, EC 1.1.1.94). Catalysed by glycerol-3-phosphate dehydrogenase (NAD(P)+): HO273_12350.
sn-Glycerol 3-phosphate <=> Glycerone phosphate. sn-Glycerol 3-phosphate + FAD <=> Glycerone phosphate + FADH2 (R00848, EC 1.1.5.3). Catalysed by glycerol-3-phosphate dehydrogenase subunit C: HO273_07150.
sn-Glycerol 3-phosphate <=> 1-Acyl-sn-glycerol 3-phosphate. Acyl phosphate + sn-Glycerol 3-phosphate <=> 1-Acyl-sn-glycerol 3-phosphate + Orthophosphate (R12241, EC 2.3.1.275). Catalysed by acyl phosphate:glycerol-3-phosphate acyltransferase: plsY (HO273_10585).
D-Ribulose 5-phosphate <=> D-Xylulose 5-phosphate (R01529, EC 5.1.3.1). Catalysed by ribulose-phosphate 3-epimerase: rpe (HO273_05710).
2-Polyprenyl-6-methoxyphenol <=> 2-Polyprenyl-6-methoxy-1,4-benzoquinone. 2-Polyprenyl-6-methoxyphenol + Oxygen <=> 2-Polyprenyl-6-methoxy-1,4-benzoquinone + H2O (R08773, EC 1.14.13.-). Catalysed by 2-octaprenyl-6-methoxyphenol hydroxylase: HO273_11360.
2-Polyprenyl-6-methoxy-1,4-benzoquinone <=> 2-Polyprenyl-3-methyl-6-methoxy-1,4-benzoquinone. 2-Polyprenyl-6-methoxy-1,4-benzoquinone + S-Adenosyl-L-methionine <=> 2-Polyprenyl-3-methyl-6-methoxy-1,4-benzoquinone + S-Adenosyl-L-homocysteine (R08774). Catalysed by demethylmenaquinone methyltransferase / 2-methoxy-6-polyprenyl-1,4-benzoquinol methylase: ubiE.
2-Polyprenyl-3-methyl-6-methoxy-1,4-benzoquinone <=> 2-Polyprenyl-3-methyl-5-hydroxy-6-methoxy-1,4-benzoquinone. 2-Polyprenyl-3-methyl-6-methoxy-1,4-benzoquinone + Reduced acceptor + Oxygen <=> 2-Polyprenyl-3-methyl-5-hydroxy-6-methoxy-1,4-benzoquinone + Acceptor + H2O (R08775, EC 1.14.13.-). Catalysed by 3-demethoxyubiquinol 3-hydroxylase: coq7.
D-Fructose 6-phosphate <=> D-Fructose 1,6-bisphosphate. ATP + D-Fructose 6-phosphate <=> ADP + D-Fructose 1,6-bisphosphate (R00756, EC 2.7.1.11). Catalysed by ATP-dependent phosphofructokinase / diphosphate-dependent phosphofructokinase: HO273_01105.
D-Fructose 1,6-bisphosphate <=> Glycerone phosphate + D-Glyceraldehyde 3-phosphate (R01068, EC 4.1.2.13). Catalysed by fructose-bisphosphate aldolase, class I: HO273_03140; fructose-bisphosphate aldolase, class II: HO273_06380.
D-Glyceraldehyde 3-phosphate <=> Glycerone phosphate (R01015, EC 5.3.1.1). Catalysed by triosephosphate isomerase (TIM): HO273_09435.
D-Glyceraldehyde 3-phosphate <=> 3-Phospho-D-glyceroyl phosphate. D-Glyceraldehyde 3-phosphate + Orthophosphate + NAD+ <=> 3-Phospho-D-glyceroyl phosphate + NADH + H+ (R01061, EC 1.2.1.12). Catalysed by glyceraldehyde 3-phosphate dehydrogenase (phosphorylating): gap (HO273_07510).
D-Glyceraldehyde 3-phosphate + D-Fructose 6-phosphate <=> D-Erythrose 4-phosphate + D-Xylulose 5-phosphate. D-Fructose 6-phosphate + D-Glyceraldehyde 3-phosphate <=> D-Erythrose 4-phosphate + D-Xylulose 5-phosphate (R01067, EC 2.2.1.1). Catalysed by transketolase: tkt (HO273_06375).
D-Glyceraldehyde 3-phosphate + Sedoheptulose 7-phosphate <=> D-Xylulose 5-phosphate + D-Ribose 5-phosphate. Sedoheptulose 7-phosphate + D-Glyceraldehyde 3-phosphate <=> D-Ribose 5-phosphate + D-Xylulose 5-phosphate (R01641, EC 2.2.1.1). Catalysed by transketolase: tkt.
D-Ribose 5-phosphate <=> 5-Phospho-alpha-D-ribose 1-diphosphate. ATP + D-Ribose 5-phosphate <=> AMP + 5-Phospho-alpha-D-ribose 1-diphosphate (R01049, EC 2.7.6.1). Catalysed by ribose-phosphate pyrophosphokinase: HO273_05520.
D-Ribose 5-phosphate <=> D-Ribulose 5-phosphate (R01056, EC 5.3.1.6). Catalysed by ribose 5-phosphate isomerase A: rpiA (HO273_07480).
D-Glyceraldehyde 3-phosphate + Sedoheptulose 7-phosphate <=> D-Erythrose 4-phosphate + D-Fructose 6-phosphate. Sedoheptulose 7-phosphate + D-Glyceraldehyde 3-phosphate <=> D-Erythrose 4-phosphate + D-Fructose 6-phosphate (R08575, EC 2.2.1.2). Catalysed by transaldolase: tal (HO273_12745).
D-Fructose 6-phosphate <=> D-Fructose 1,6-bisphosphate. D-Fructose 1,6-bisphosphate + H2O <=> D-Fructose 6-phosphate + Orthophosphate (R00762, EC 3.1.3.11). Catalysed by fructose-1,6-bisphosphatase I / sedoheptulose-1,7-bisphosphatase: HO273_06395.
D-Fructose 6-phosphate <=> D-Fructose 1,6-bisphosphate. Diphosphate + D-Fructose 6-phosphate <=> Orthophosphate + D-Fructose 1,6-bisphosphate (R00764, EC 2.7.1.90). Catalysed by ATP-dependent phosphofructokinase / diphosphate-dependent phosphofructokinase: HO273_01105.
2-Oxoadipate <=> Glutaryl-CoA. 2-Oxoadipate + CoA + NAD+ <=> Glutaryl-CoA + CO2 + NADH + H+ (R01933, EC 1.2.1.-). Catalysed by dihydrolipoyl dehydrogenase: lpdA, HO273_12020; 2-oxoglutarate dehydrogenase E2 component (dihydrolipoamide succinyltransferase): odhB.
Indole <=> L-Tryptophan. L-Serine + Indole <=> L-Tryptophan + H2O (R00674, EC 4.2.1.20). Catalysed by tryptophan synthase alpha chain: trpA; tryptophan synthase beta chain: trpB.
L-Arginine <=> Agmatine. L-Arginine <=> Agmatine + CO2 (R00566, EC 4.1.1.19). Catalysed by arginine decarboxylase: HO273_00915.
Prephenate <=> 3-(4-Hydroxyphenyl)pyruvate. Prephenate + NAD+ <=> 3-(4-Hydroxyphenyl)pyruvate + CO2 + NADH + H+ (R01728, EC 1.3.1.12). Catalysed by prephenate dehydrogenase: HO273_02640; cyclohexadieny/prephenate dehydrogenase / 3-phosphoshikimate 1-carboxyvinyltransferase: aroA.
Isocitrate <=> Oxalosuccinate. Isocitrate + NADP+ <=> Oxalosuccinate + NADPH + H+ (R01899, EC 1.1.1.42). Catalysed by isocitrate dehydrogenase: icd (HO273_06035).
Oxalosuccinate <=> 2-Oxoglutarate. Oxalosuccinate <=> 2-Oxoglutarate + CO2 (R00268, EC 1.1.1.42). Catalysed by isocitrate dehydrogenase: icd.
(S)-Malate <=> Fumarate. (S)-Malate <=> Fumarate + H2O (R01082, EC 4.2.1.2). Catalysed by fumarate hydratase, class I: HO273_10320.
D-Glucose 1-phosphate <=> alpha-D-Glucose 6-phosphate (R00959, EC 5.4.2.2). Catalysed by phosphoglucomutase: HO273_08645; phosphomannomutase / phosphoglucomutase: HO273_04680.
alpha-D-Glucose 6-phosphate <=> beta-D-Glucose 6-phosphate (R02739, EC 5.1.3.15, 5.3.1.9). Catalysed by glucose-6-phosphate 1-epimerase: HO273_13085; glucose-6-phosphate isomerase: pgi (HO273_02345).
beta-D-Glucose 6-phosphate <=> D-Glucono-1,5-lactone 6-phosphate. beta-D-Glucose 6-phosphate + NADP+ <=> D-Glucono-1,5-lactone 6-phosphate + NADPH + H+ (R02736, EC 1.1.1.363, 1.1.1.49). Catalysed by glucose-6-phosphate 1-dehydrogenase: HO273_11745.
D-Glucono-1,5-lactone 6-phosphate <=> 6-Phospho-D-gluconate. D-Glucono-1,5-lactone 6-phosphate + H2O <=> 6-Phospho-D-gluconate (R02035, EC 3.1.1.31). Catalysed by 6-phosphogluconolactonase: pgl (HO273_11750).
6-Phospho-D-gluconate <=> D-Ribulose 5-phosphate. 6-Phospho-D-gluconate + NADP+ <=> D-Ribulose 5-phosphate + CO2 + NADPH + H+ (R01528, EC 1.1.1.44). Catalysed by 6-phosphogluconate dehydrogenase: gnd (HO273_11740).
6-Phospho-D-gluconate <=> D-Ribulose 5-phosphate. 6-Phospho-D-gluconate + NAD+ <=> D-Ribulose 5-phosphate + CO2 + NADH + H+ (R10221, EC 1.1.1.343). Catalysed by 6-phosphogluconate dehydrogenase: gnd.
beta-D-Glucose 6-phosphate <=> D-Glucono-1,5-lactone 6-phosphate. beta-D-Glucose 6-phosphate + NAD+ <=> D-Glucono-1,5-lactone 6-phosphate + NADH + H+ (R10907, EC 1.1.1.363). Catalysed by glucose-6-phosphate 1-dehydrogenase: HO273_11745.
alpha-D-Glucose 6-phosphate <=> beta-D-Fructose 6-phosphate (R02740, EC 5.3.1.9). Catalysed by glucose-6-phosphate isomerase: pgi.
alpha-D-Glucose 6-phosphate <=> D-Fructose 6-phosphate (R13199, EC 5.3.1.9). Catalysed by glucose-6-phosphate isomerase: pgi.
D-Glucose 1-phosphate <=> D-Glucose 6-phosphate (R08639, EC 5.4.2.2). Catalysed by phosphoglucomutase: HO273_08645; phosphomannomutase / phosphoglucomutase: HO273_04680.
D-Glucose 6-phosphate <=> D-Glucose. ATP + D-Glucose <=> ADP + D-Glucose 6-phosphate (R00299, EC 2.7.1.2). Catalysed by glucokinase: glk (HO273_06350).
D-Glucose 6-phosphate <=> D-Fructose 6-phosphate (R00771, EC 5.3.1.9). Catalysed by glucose-6-phosphate isomerase: pgi.
1D-myo-Inositol 3-phosphate <=> myo-Inositol. 1D-myo-Inositol 3-phosphate + H2O <=> myo-Inositol + Orthophosphate (R01187, EC 3.1.3.25). Catalysed by myo-inositol-1(or 4)-monophosphatase: HO273_10345.
Starch <=> D-Glucose 1-phosphate. Starch + Orthophosphate <=> Amylose + D-Glucose 1-phosphate (R02111, EC 2.4.1.1). Catalysed by glycogen phosphorylase: glgP (HO273_02355), HO273_12180, HO273_12640; 4-alpha-glucanotransferase: HO273_04450; 4-alpha-glucanotransferase: HO273_02325.
Starch <=> Maltose + Dextrin. Starch <=> Dextrin + Maltose (R02112, EC 3.2.1.1). Catalysed by maltose alpha-D-glucosyltransferase / alpha-amylase: treS (HO273_04465).
Maltodextrin <=> Maltose. Maltodextrin + H2O <=> Maltose (R11262, EC 3.2.1.1). Catalysed by maltose alpha-D-glucosyltransferase / alpha-amylase: treS.
L-Homoserine <=> O-Succinyl-L-homoserine. Succinyl-CoA + L-Homoserine <=> CoA + O-Succinyl-L-homoserine (R01777, EC 2.3.1.46). Catalysed by homoserine O-acetyltransferase/O-succinyltransferase: HO273_05405.
Succinate <=> Succinyl-CoA. ATP + Succinate + CoA <=> ADP + Orthophosphate + Succinyl-CoA (R00405, EC 6.2.1.5). Catalysed by succinyl-CoA synthetase alpha subunit: sucD (HO273_09335); succinyl-CoA synthetase beta subunit: sucC (HO273_09330).
Succinate <=> Fumarate. Quinone + Succinate <=> Hydroquinone + Fumarate (R02164, EC 1.3.5.1). Catalysed by succinate dehydrogenase flavoprotein subunit: HO273_02555; succinate dehydrogenase iron-sulfur subunit: HO273_02550; succinate dehydrogenase cytochrome b subunit: sdhC (HO273_02565); succinate dehydrogenase membrane anchor subunit: sdhD (HO273_02560).
L-Threonine <=> 2-Oxobutanoate. L-Threonine <=> 2-Oxobutanoate + Ammonia (R00996, EC 4.3.1.19). Catalysed by threonine dehydratase: ilvA.
Fe-coproporphyrin III <=> Coproporphyrin III. Fe-coproporphyrin III + 2 H+ <=> Coproporphyrin III + Fe2+ (R11329, EC 4.99.1.9). Catalysed by protoporphyrin/coproporphyrin ferrochelatase: HO273_00995.
Aminofructose 6-phosphate <=> Iminoerythrose 4-phosphate. Aminofructose 6-phosphate + D-Ribose 5-phosphate <=> Iminoerythrose 4-phosphate + Sedoheptulose 7-phosphate (R06590, EC 2.2.1.1). Catalysed by transketolase: tkt.
AMP <=> ADP. ATP + AMP <=> 2 ADP (R00127, EC 2.7.4.3). Catalysed by adenylate kinase: adk (HO273_01100).
IMP <=> 1-(5'-Phosphoribosyl)-5-formamido-4-imidazolecarboxamide. IMP + H2O <=> 1-(5'-Phosphoribosyl)-5-formamido-4-imidazolecarboxamide (R01127, EC 3.5.4.10). Catalysed by phosphoribosylaminoimidazolecarboxamide formyltransferase / IMP cyclohydrolase: purH (HO273_06570).
IMP <=> Xanthosine 5'-phosphate. IMP + NAD+ + H2O <=> Xanthosine 5'-phosphate + NADH + H+ (R01130, EC 1.1.1.205). Catalysed by IMP dehydrogenase: guaB (HO273_10135).
Xanthosine 5'-phosphate <=> Xanthosine. Xanthosine 5'-phosphate + H2O <=> Xanthosine + Orthophosphate (R02719, EC 3.1.3.5). Catalysed by 5'-nucleotidase: HO273_06515; 5'/3'-nucleotidase: surE (HO273_11415).
Sulfate <=> Adenylyl sulfate. ATP + Sulfate <=> Diphosphate + Adenylyl sulfate (R00529, EC 2.7.7.4). Catalysed by bifunctional enzyme CysN/CysC: cysN (HO273_10950); sulfate adenylyltransferase subunit 1: HO273_03370; sulfate adenylyltransferase subunit 2: cysD (HO273_03375), cysD (HO273_10955).
L-Asparagine <=> L-Aspartate. ATP + L-Aspartate + L-Glutamine + H2O <=> AMP + Diphosphate + L-Asparagine + L-Glutamate (R00578, EC 6.3.5.4). Catalysed by asparagine synthase (glutamine-hydrolysing): HO273_04285, HO273_11155.
5-Phosphoribosylamine <=> 5-Phospho-alpha-D-ribose 1-diphosphate. 5-Phosphoribosylamine + Diphosphate + L-Glutamate <=> L-Glutamine + 5-Phospho-alpha-D-ribose 1-diphosphate + H2O (R01072, EC 2.4.2.14). Catalysed by amidophosphoribosyltransferase: purF (HO273_12455).
L-Leucine <=> 4-Methyl-2-oxopentanoate. L-Leucine + 2-Oxoglutarate <=> 4-Methyl-2-oxopentanoate + L-Glutamate (R01090, EC 2.6.1.42). Catalysed by branched-chain amino acid aminotransferase: HO273_04620.
beta-D-Glucose <=> beta-D-Glucose 6-phosphate. ATP + beta-D-Glucose <=> ADP + beta-D-Glucose 6-phosphate (R01600, EC 2.7.1.2). Catalysed by glucokinase: glk.
Apo-[acyl-carrier protein] <=> Acyl-carrier protein. CoA + Apo-[acyl-carrier protein] <=> Adenosine 3',5'-bisphosphate + Acyl-carrier protein (R01625, EC 2.7.8.7). Catalysed by holo-[acyl-carrier protein] synthase: HO273_02430.
alpha-D-Glucose <=> alpha-D-Glucose 6-phosphate. ATP + alpha-D-Glucose <=> ADP + alpha-D-Glucose 6-phosphate (R01786, EC 2.7.1.2). Catalysed by glucokinase: glk.
N-Acetylornithine <=> N-Acetyl-L-glutamate 5-semialdehyde. N-Acetylornithine + 2-Oxoglutarate <=> N-Acetyl-L-glutamate 5-semialdehyde + L-Glutamate (R02283, EC 2.6.1.11). Catalysed by acetylornithine/N-succinyldiaminopimelate aminotransferase: HO273_10475.
Prunasin <=> Mandelonitrile. Prunasin + H2O <=> Mandelonitrile + D-Glucose (R02558, EC 3.2.1.21). Catalysed by beta-glucosidase: HO273_09590.
Prunasin <=> Amygdalin. Prunasin + D-Glucose <=> Amygdalin + H2O (R02985, EC 3.2.1.21). Catalysed by beta-glucosidase: HO273_09590.
5-Phosphoribosylamine <=> 5'-Phosphoribosylglycinamide. ATP + 5-Phosphoribosylamine + Glycine <=> ADP + Orthophosphate + 5'-Phosphoribosylglycinamide (R04144, EC 6.3.4.13). Catalysed by phosphoribosylamine---glycine ligase: purD (HO273_06575).
5'-Phosphoribosylglycinamide <=> 5'-Phosphoribosyl-N-formylglycinamide. 10-Formyltetrahydrofolate + 5'-Phosphoribosylglycinamide <=> Tetrahydrofolate + 5'-Phosphoribosyl-N-formylglycinamide (R04325, EC 2.1.2.2). Catalysed by phosphoribosylglycinamide formyltransferase 1: HO273_03410.
5'-Phosphoribosyl-N-formylglycinamide <=> 2-(Formamido)-N1-(5'-phosphoribosyl)acetamidine. ATP + 5'-Phosphoribosyl-N-formylglycinamide + L-Glutamine + H2O <=> ADP + Orthophosphate + 2-(Formamido)-N1-(5'-phosphoribosyl)acetamidine + L-Glutamate (R04463, EC 6.3.5.3). Catalysed by phosphoribosylformylglycinamidine synthase: purL (HO273_06985).
2-(Formamido)-N1-(5'-phosphoribosyl)acetamidine <=> Aminoimidazole ribotide. ATP + 2-(Formamido)-N1-(5'-phosphoribosyl)acetamidine <=> ADP + Orthophosphate + Aminoimidazole ribotide (R04208, EC 6.3.3.1). Catalysed by phosphoribosylformylglycinamidine cyclo-ligase: HO273_03415.
Aminoimidazole ribotide <=> 5-Carboxyamino-1-(5-phospho-D-ribosyl)imidazole. ATP + Aminoimidazole ribotide + HCO3- <=> ADP + Orthophosphate + 5-Carboxyamino-1-(5-phospho-D-ribosyl)imidazole (R07404, EC 6.3.4.18). Catalysed by 5-(carboxyamino)imidazole ribonucleotide synthase: HO273_13005.
5-Carboxyamino-1-(5-phospho-D-ribosyl)imidazole <=> 1-(5-Phospho-D-ribosyl)-5-amino-4-imidazolecarboxylate (R07405, EC 5.4.99.18). Catalysed by 5-(carboxyamino)imidazole ribonucleotide mutase: purE (HO273_13010).
1-(5-Phospho-D-ribosyl)-5-amino-4-imidazolecarboxylate <=> 1-(5'-Phosphoribosyl)-5-amino-4-(N-succinocarboxamide)-imidazole. ATP + 1-(5-Phospho-D-ribosyl)-5-amino-4-imidazolecarboxylate + L-Aspartate <=> ADP + Orthophosphate + 1-(5'-Phosphoribosyl)-5-amino-4-(N-succinocarboxamide)-imidazole (R04591, EC 6.3.2.6). Catalysed by phosphoribosylaminoimidazole-succinocarboxamide synthase: HO273_07525.
1-(5'-Phosphoribosyl)-5-amino-4-(N-succinocarboxamide)-imidazole <=> 1-(5'-Phosphoribosyl)-5-amino-4-imidazolecarboxamide. 1-(5'-Phosphoribosyl)-5-amino-4-(N-succinocarboxamide)-imidazole <=> Fumarate + 1-(5'-Phosphoribosyl)-5-amino-4-imidazolecarboxamide (R04559, EC 4.3.2.2). Catalysed by adenylosuccinate lyase: purB (HO273_06050).
1-(5'-Phosphoribosyl)-5-amino-4-imidazolecarboxamide <=> 1-(5'-Phosphoribosyl)-5-formamido-4-imidazolecarboxamide. 10-Formyltetrahydrofolate + 1-(5'-Phosphoribosyl)-5-amino-4-imidazolecarboxamide <=> Tetrahydrofolate + 1-(5'-Phosphoribosyl)-5-formamido-4-imidazolecarboxamide (R04560, EC 2.1.2.3). Catalysed by phosphoribosylaminoimidazolecarboxamide formyltransferase / IMP cyclohydrolase: purH.
2-Octaprenyl-6-methoxy-1,4-benzoquinone <=> 2-Octaprenyl-3-methyl-6-methoxy-1,4-benzoquinone. 2-Octaprenyl-6-methoxy-1,4-benzoquinone + S-Adenosyl-L-methionine <=> 2-Octaprenyl-3-methyl-6-methoxy-1,4-benzoquinone + S-Adenosyl-L-homocysteine (R04990). Catalysed by demethylmenaquinone methyltransferase / 2-methoxy-6-polyprenyl-1,4-benzoquinol methylase: ubiE.
2-Octaprenyl-3-methyl-5-hydroxy-6-methoxy-1,4-benzoquinone <=> Ubiquinone-8. 2-Octaprenyl-3-methyl-5-hydroxy-6-methoxy-1,4-benzoquinone + S-Adenosyl-L-methionine <=> Ubiquinone-8 + S-Adenosyl-L-homocysteine (R05614, EC 2.1.1.64). Catalysed by 2-polyprenyl-6-hydroxyphenyl methylase / 3-demethylubiquinone-9 3-methyltransferase: ubiG.
UDP-glucose <=> D-Glucose 1-phosphate. UTP + D-Glucose 1-phosphate <=> Diphosphate + UDP-glucose (R00289, EC 2.7.7.9). Catalysed by UTP--glucose-1-phosphate uridylyltransferase: galU (HO273_06900).
Enzyme N6-(dihydrolipoyl)lysine + NAD+ <=> Enzyme N6-(lipoyl)lysine + NADH + H+ (R07618, EC 1.8.1.4). Catalysed by dihydrolipoyl dehydrogenase: lpdA, HO273_12020.

Other genes on the map
plsX (HO273_01930): phosphate acyltransferase PlsX [K03621; EC 2.3.1.274]
HO273_09710: carbon-nitrogen hydrolase family protein [K12251; EC 3.5.1.53]

Name of this pathway: Biosynthesis of secondary metabolites - Ferrovum myxofaciens
KEGG pathway fmy01110

Modules complete in this genome
Valine/isoleucine biosynthesis, pyruvate => valine / 2-oxobutanoate => isoleucine (M00019)
Shikimate pathway, phosphoenolpyruvate + erythrose-4P => chorismate (M00022)
Tryptophan biosynthesis, chorismate => tryptophan (M00023)
Phenylalanine biosynthesis, chorismate => phenylpyruvate => phenylalanine (M00024)
Histidine biosynthesis, PRPP => histidine (M00026)
Tyrosine biosynthesis, chorismate => arogenate => tyrosine (M00040)
Threonine biosynthesis, aspartate => homoserine => threonine (M00018)
Heme biosynthesis, plants and bacteria, glutamate => heme (M00121)
Trehalose biosynthesis, D-glucose-1P => trehalose (M00565)
Leucine biosynthesis, 2-oxoisovalerate => 2-oxoisocaproate (M00432)
Siroheme biosynthesis, glutamyl-tRNA => siroheme (M00846)
dTDP-L-Rha biosynthesis, Glc-1P => dTDP-L-Rha (M00793)
